One subsystem of KBase model GCF_000697965.2, a genome-scale metabolic model of Ensifer adhaerens: 5 reactions and 15 genes.
The model file names no subsystems; reactions are grouped by the subsystem or pathway that their identifiers have in BiGG, VMH, KEGG or MetaCyc, so a group may be only a fragment of its pathway.

1. (S)-3-Hydroxybutanoyl-CoA:NAD+ oxidoreductase, EC 1.1.1.211, 1.1.1.35
   NAD + (S)-3-Hydroxybutyryl-CoA ⇌ NADH + H+ + Acetoacetyl-CoA  (cytosol)
   Genes: FA04_RS00835 and FA04_RS25470 and FA04_RS32515 and FA04_RS11410

2. Acetyl-CoA:acetyl-CoA C-acetyltransferase, EC 2.3.1.9
   2 Acetyl-CoA ⇌ CoA + Acetoacetyl-CoA  (cytosol)
   Genes: (pcaF [FA04_RS32520] and FA04_RS00845 and FA04_RS02585 and FA04_RS15945) or (pcaF [FA04_RS25815] and FA04_RS02585 and FA04_RS17330 and FA04_RS00845 and pcaF [FA04_RS32520] and FA04_RS15945)

3. (S)-3-Hydroxybutanoyl-CoA 3-epimerase, EC 5.1.2.3
   (S)-3-Hydroxybutyryl-CoA ⇌ (R)-3-Hydroxybutanoyl-CoA  (cytosol)
   Genes: FA04_RS00835 and FA04_RS32515

4. (S)-3-Hydroxybutanoyl-CoA hydro-lyase, EC 4.2.1.-, 4.2.1.17, 4.2.1.55
   (S)-3-Hydroxybutyryl-CoA ⇌ H2O + Crotonyl-CoA  (cytosol)
   Genes: FA04_RS32490 and FA04_RS11410 and FA04_RS04905 and FA04_RS32515 and FA04_RS11655 and FA04_RS32705 and FA04_RS02530

5. Butanoyl-CoA:oxygen 2-oxidoreductase, EC 1.3.3.6, 1.3.8.1, 1.3.99.-
   Crotonyl-CoA + FADH2 → FAD + H+ + Butyryl-CoA  (cytosol)
   Genes: FA04_RS21475

Subsystem: Fatty Acid Degradation